Reactions with no subsystem in Pseudomonas aeruginosa PAO1 (part 1 of 5)
Subsystem of Pseudomonas aeruginosa PAO1 SEED model (binfalse/BiVeS-SBML), a genome-scale metabolic model of Pseudomonas aeruginosa PAO1. It holds 767 reactions and 510 genes.

1. PIt8 (rxn05313), EC 2.A.58.-.-
   Phosphate [extracellular space] + 3 Na+_Na [extracellular space] <-> Phosphate [cytosol] + 3 Na+_Na [cytosol]
   Genes: (peg.4819) or (peg.5470)

2. GLUt4i (rxn05298)
   DL-Glutaminic acid [extracellular space] + Na+_Na [extracellular space] <-> L-Glutamate [cytosol] + Na+_Na [cytosol]
   Genes: peg.3176

3. Protein synthesis (B. subtilis) (rxn05296)
   0.4928 L-Glutamate + 0.7723 Glycine + 0.5051 L-Alanine + 0.6114 L-Lysine + 0.2801 L-Aspartate + 0.3653 L-Arginine + 0.4928 L-Glutamine + 0.4091 DL-Serine_C3H7NO3 + 0.2145 2-Amino-4-(methylthio)butyric acid + 0.1028 alpha-Amino-beta-(3-indolyl)-propionic acid + 0.3329 L-Phenylalanine + 0.2097 L-Tyrosine + 0.1073 L-Cysteine + 0.6555 L-Leucine + 0.1546 L-Histidine + 0.3041 L-Proline + 0.2801 L-Asparagine + 0.5807 L-Valine + 0.3526 L-Threonine + 0.5107 L-Isoleucine <-> Protein  (cytosol)
   Genes: (peg.1796 and peg.18 and peg.2612 and peg.2739 and peg.2740 and peg.2741 and peg.2742 and peg.2744 and peg.3134 and peg.3600 and peg.3601 and peg.3638 and peg.3656 and peg.3700 and peg.3744 and peg.3833 and peg.4137 and peg.4237 and peg.4239 and peg.4240 and peg.4241 and peg.4242 and peg.4244 and peg.4245 and peg.4247 and peg.4248 and peg.4250 and peg.4251 and peg.4252 and peg.4253 and peg.4254 and peg.4255 and peg.4256 and peg.4257 and peg.4258 and peg.4259 and peg.4264 and peg.4267 and peg.4271 and peg.4272 and peg.4273 and peg.4433 and peg.4439 and peg.4482 and peg.4484 and peg.4560 and peg.4563 and peg.4567 and peg.4568 and peg.4739 and peg.4931 and peg.5046 and peg.5312 and peg.5313 and peg.5567 and peg.580 and peg.8 and peg.9 and peg.957) or (peg.1796 and peg.18 and peg.2612 and peg.2739 and peg.2740 and peg.2741 and peg.2742 and peg.2744 and peg.3134 and peg.3600 and peg.3601 and peg.3638 and peg.3656 and peg.3700 and peg.3744 and peg.3833 and peg.4237 and peg.4239 and peg.4240 and peg.4241 and peg.4242 and peg.4244 and peg.4245 and peg.4247 and peg.4248 and peg.4250 and peg.4251 and peg.4252 and peg.4253 and peg.4254 and peg.4255 and peg.4256 and peg.4257 and peg.4258 and peg.4259 and peg.4264 and peg.4267 and peg.4271 and peg.4272 and peg.4273 and peg.4433 and peg.4439 and peg.4482 and peg.4484 and peg.4560 and peg.4563 and peg.4567 and peg.4568 and peg.4739 and peg.4931 and peg.5046 and peg.5312 and peg.5313 and peg.5567 and peg.580 and peg.669 and peg.8 and peg.9 and peg.957) or (peg.1796 and peg.18 and peg.2612 and peg.2739 and peg.2740 and peg.2741 and peg.2742 and peg.2744 and peg.3134 and peg.3638 and peg.3656 and peg.3700 and peg.3744 and peg.3833 and peg.4137 and peg.4237 and peg.4239 and peg.4240 and peg.4241 and peg.4242 and peg.4244 and peg.4245 and peg.4246 and peg.4247 and peg.4248 and peg.4249 and peg.4250 and peg.4251 and peg.4252 and peg.4253 and peg.4254 and peg.4255 and peg.4256 and peg.4257 and peg.4258 and peg.4259 and peg.4260 and peg.4261 and peg.4262 and peg.4263 and peg.4264 and peg.4267 and peg.4271 and peg.4272 and peg.4273 and peg.4433 and peg.4439 and peg.4482 and peg.4484 and peg.4560 and peg.4563 and peg.4567 and peg.4568 and peg.4739 and peg.4931 and peg.5046 and peg.5312 and peg.5313 and peg.5567 and peg.580 and peg.8 and peg.9 and peg.957) or (peg.1796 and peg.18 and peg.2612 and peg.2739 and peg.2740 and peg.2741 and peg.2742 and peg.2744 and peg.3134 and peg.3638 and peg.3656 and peg.3700 and peg.3744 and peg.3833 and peg.4137 and peg.4237 and peg.4239 and peg.4240 and peg.4241 and peg.4242 and peg.4244 and peg.4245 and peg.4247 and peg.4248 and peg.4250 and peg.4251 and peg.4252 and peg.4253 and peg.4254 and peg.4255 and peg.4256 and peg.4257 and peg.4258 and peg.4259 and peg.4264 and peg.4267 and peg.4271 and peg.4272 and peg.4273 and peg.4433 and peg.4439 and peg.4482 and peg.4484 and peg.4560 and peg.4563 and peg.4567 and peg.4568 and peg.4739 and peg.4931 and peg.5046 and peg.5048 and peg.5312 and peg.5313 and peg.5567 and peg.580 and peg.8 and peg.9 and peg.957) or (peg.1796 and peg.18 and peg.2612 and peg.2739 and peg.2740 and peg.2741 and peg.2742 and peg.2744 and peg.3134 and peg.3638 and peg.3656 and peg.3700 and peg.3744 and peg.3833 and peg.4237 and peg.4239 and peg.4240 and peg.4241 and peg.4242 and peg.4244 and peg.4245 and peg.4246 and peg.4247 and peg.4248 and peg.4249 and peg.4250 and peg.4251 and peg.4252 and peg.4253 and peg.4254 and peg.4255 and peg.4256 and peg.4257 and peg.4258 and peg.4259 and peg.4260 and peg.4261 and peg.4262 and peg.4263 and peg.4264 and peg.4267 and peg.4271 and peg.4272 and peg.4273 and peg.4433 and peg.4439 and peg.4482 and peg.4484 and peg.4560 and peg.4563 and peg.4567 and peg.4568 and peg.4739 and peg.4931 and peg.5046 and peg.5312 and peg.5313 and peg.5567 and peg.580 and peg.669 and peg.8 and peg.9 and peg.957) or (peg.1796 and peg.18 and peg.2612 and peg.2739 and peg.2740 and peg.2741 and peg.2742 and peg.2744 and peg.3134 and peg.3638 and peg.3656 and peg.3700 and peg.3744 and peg.3833 and peg.4237 and peg.4239 and peg.4240 and peg.4241 and peg.4242 and peg.4244 and peg.4245 and peg.4247 and peg.4248 and peg.4250 and peg.4251 and peg.4252 and peg.4253 and peg.4254 and peg.4255 and peg.4256 and peg.4257 and peg.4258 and peg.4259 and peg.4264 and peg.4267 and peg.4271 and peg.4272 and peg.4273 and peg.4433 and peg.4439 and peg.4482 and peg.4484 and peg.4560 and peg.4563 and peg.4567 and peg.4568 and peg.4739 and peg.4931 and peg.5046 and peg.5048 and peg.5312 and peg.5313 and peg.5567 and peg.580 and peg.669 and peg.8 and peg.9 and peg.957)

4. Biomass (bio00022)
   40 H2O + 40 ATP + 3.43312e-06 NAD + 3.06711e-06 NADP + 2.97477e-06 CoA + 1.29132e-05 PPi + 2.90259e-06 FAD + 9.23873e-06 Pyridoxal phosphate + 5.69606e-06 S-Adenosyl-L-methionine + 6.56858e-06 AMP + 3.70151e-06 Heme + 4.13223e-05 Mn2+ + 5.15358e-06 GDP + 3.4965e-05 Zn2+ + 4.37063e-06 GTP + 7.42721e-06 GSH + 7.05816e-06 CMP + 2.36742e-05 Sulfate + 4.73485e-06 CTP + 5.37288e-06 TPP + 3.6075e-05 Cu2+ + 5.68182e-05 Ca2+ + 5.13031e-06 Tetrahydrofolate + 5.66765e-06 CDP + 6.49351e-05 Cl- + 2.52525e-05 Putrescine + 6.27825e-06 GMP + 3.85208e-05 Co2+ + 1.43935e-06 Calomide + 4.82532e-06 10-Formyltetrahydrofolate + 5.82751e-05 K+ + 6.04449e-06 Riboflavin + 9.4697e-05 Mg + 1.53563e-05 Spermidine + 4.97315e-06 5-Methyltetrahydrofolate + 2.503e-06 Siroheme + 6.76407e-05 Bactoprenyl diphosphate + 4.05844e-05 Fe2+ + 4.05844e-05 fe3 + 0.025 DNA + 0.05 mRNA + 0.5 Protein + 6.36618e-06 ACP + 1.49844e-05 core oligosaccharide lipid A + 1.11557e-05 phosphatidylethanolamine dioctadecanoyl + 1.0725e-05 Phosphatidylglycerol dioctadecanoyl + 3.13048e-06 Ubiquinone-8 + 3.15338e-05 Peptidoglycan polymer (n subunits) + 1.15902e-05 Diisoheptadecanoylphosphatidylethanolamine + 1.15902e-05 Dianteisoheptadecanoylphosphatidylethanolamine + 1.11259e-05 Diisoheptadecanoylphosphatidylglycerol + 1.11259e-05 Dianteisoheptadecanoylphosphatidylglycerol + 5.69995e-06 Stearoylcardiolipin (B. subtilis) + 5.92698e-06 Isoheptadecanoylcardiolipin (B. subtilis) + 5.92698e-06 Anteisoheptadecanoylcardiolipin (B. subtilis) -> 40 ADP + 40 Phosphate + 40 H+ + 1.43935e-06 Dimethylbenzimidazole + 1.43935e-06 Cobinamide + Biomass + 6.36618e-06 apo-ACP + 3.15338e-05 Peptidoglycan polymer (n-1 subunits)  (cytosol)
   Genes: BOF

5. Peptidoglycan subunit synthesis (rxn10199)
   Undecaprenyl-diphospho-N-acetylmuramoyl--N-acetylglucosamine-L-ala-D-glu-meso-2-6-diaminopimeloyl-D-ala-D-ala + Peptidoglycan polymer (n-1 subunits) <-> Bactoprenyl diphosphate + Peptidoglycan polymer (n subunits)  (cytosol)
   Genes: peg.4698

6. aminopeptidase (rxn12634)
   H2O + gly-glu-L <-> L-Glutamate + Glycine  (cytosol)
   Genes: (peg.2748) or (peg.3083) or (peg.3323) or (peg.3657) or (peg.3830)

7. 4-Aminobutanoate:2-oxoglutarate aminotransferase (rxn01204), EC 2.6.1.19
   2-Oxoglutarate + GABA <-> L-Glutamate + 4-Oxobutanoate  (cytosol)
   Genes: peg.267

8. glutathione hydralase (periplasmic) (rxn00350), EC 2.3.2.2
   H2O + GSH <-> L-Glutamate + Cys-Gly  (cytosol)
   Genes: (peg.1339) or (peg.164) or (peg.362)

9. (5-Glutamyl)-peptide:amino-acid 5-glutamyltransferase (rxn02791), EC 2.3.2.2
   L-Glutamate + L-3-Cyanoalanine <-> H2O + gamma-Glutamyl-beta-cyanoalanine  (cytosol)
   Genes: (peg.1339) or (peg.164) or (peg.362)

10. aminopeptidase (rxn12640)
   H2O + ala-L-glu-L <-> L-Glutamate + L-Alanine  (cytosol)
   Genes: (peg.2748) or (peg.3083) or (peg.3323) or (peg.3657) or (peg.3830)

11. L-Tyrosine:2-oxoglutarate aminotransferase (rxn00527), EC 2.6.1.1
   2-Oxoglutarate + L-Tyrosine <-> L-Glutamate + p-hydroxyphenylpyruvate  (cytosol)
   Genes: peg.3165 and peg.4447

12. GLUt2 (rxn05297)
   DL-Glutaminic acid [extracellular space] + H+ [extracellular space] <-> L-Glutamate [cytosol] + H+ [cytosol]
   Genes: peg.5476

13. (5-Glutamyl)-peptide:amino-acid 5-glutamyltransferase (rxn02792), EC 2.3.2.2
   L-Glutamate + H+ + L-3-Cyanoalanine -> H2O + CO2 + gamma-Glutamyl-3-aminopropiononitrile  (cytosol)
   Genes: (peg.1339) or (peg.164) or (peg.362)

14. 4-Hydroxy-L-glutamate:2-oxoglutarate aminotransferase (rxn02339), EC 2.6.1.23
   2-Oxoglutarate + 4-Hydroxy-L-glutamate <-> L-Glutamate + 4-Hydroxy-2-oxoglutarate  (cytosol)
   Genes: (peg.1655) or (peg.5280) or (peg.871)

15. 10-Formyltetrahydrofolate:L-glutamate ligase (ADP-forming) (rxn01210), EC 6.3.2.12
   ATP + L-Glutamate + 10-Formyltetrahydrofolate -> ADP + Phosphate + H+ + 10-Formyl-THF-L-glutamate  (cytosol)
   Genes: peg.3111

16. 2-keto-4-methylthiobutyrate transamination (rxn05108), EC 2.6.1.5
   L-Glutamate + 4-methylthio 2-oxobutyrate <-> 2-Oxoglutarate + 2-Amino-4-(methylthio)butyric acid  (cytosol)
   Genes: GAPFILLING

17. 2-oxoglutarate transport in via proton symport (rxn05493), EC 2.A.1.6.-
   2-Oxoglutarate [extracellular space] + H+ [extracellular space] <-> 2-Oxoglutarate [cytosol] + H+ [cytosol]
   Genes: BIOLOGGAPFILLING

18. aminopeptidase (rxn12636)
   H2O + H+ + met-L-ala-L <-> L-Alanine + 2-Amino-4-(methylthio)butyric acid  (cytosol)
   Genes: (peg.2748) or (peg.3083) or (peg.3323) or (peg.3657) or (peg.3830)

19. aminopeptidase (rxn12644)
   H2O + ala-L-Thr-L <-> L-Alanine + L-Threonine  (cytosol)
   Genes: (peg.2748) or (peg.3083) or (peg.3323) or (peg.3657) or (peg.3830)

20. aminopeptidase (rxn12642), EC 3.4.13.18
   H2O + Ala-His <-> L-Alanine + L-Histidine  (cytosol)
   Genes: (peg.2748) or (peg.3083) or (peg.3323) or (peg.3657) or (peg.3830)

21. aminopeptidase (rxn12639), EC 3.4.13.18
   H2O + Ala-Gln <-> L-Alanine + L-Glutamine  (cytosol)
   Genes: (peg.2748) or (peg.3083) or (peg.3323) or (peg.3657) or (peg.3830)

22. UDP-N-acetylmuramate:L-alanine ligase (ADP-forming) (rxn02286), EC 6.3.2.8
   ATP + L-Alanine + UDP-MurNAc -> ADP + Phosphate + H+ + UDP-N-acetylmuramoyl-L-alanine  (cytosol)
   Genes: peg.4411

23. UDP-N-acetylmuramoyl-L-alanine:D-glutamate ligase(ADP-forming) (rxn02008), EC 6.3.2.9
   ATP + D-Glutamate + UDP-N-acetylmuramoyl-L-alanine -> ADP + Phosphate + H+ + UDP-N-acetylmuramoyl-L-alanyl-D-glutamate  (cytosol)
   Genes: peg.4414

24. (2-Aminoethyl)phosphonate:pyruvate aminotransferase (rxn02900), EC 2.6.1.37
   Pyruvate + Ciliatine <-> L-Alanine + Phosphonoacetaldehyde  (cytosol)
   Genes: peg.1311

25. aminopeptidase (rxn12643), EC 3.4.13.18
   H2O + Ala-Leu <-> L-Alanine + L-Leucine  (cytosol)
   Genes: (peg.2748) or (peg.3083) or (peg.3323) or (peg.3657) or (peg.3830)

26. aminopeptidase (rxn12641), EC 3.4.13.18
   H2O + L-alanylglycine <-> Glycine + L-Alanine  (cytosol)
   Genes: (peg.2748) or (peg.3083) or (peg.3323) or (peg.3657) or (peg.3830)

27. Gly-Phe aminopeptidase (rxn12846), EC 3.4.11.2
   H2O + Gly-Phe <-> Glycine + L-Phenylalanine  (cytosol)
   Genes: (peg.2748) or (peg.3083) or (peg.3323) or (peg.3657) or (peg.3830)

28. aminopeptidase (rxn12637), EC 3.4.13.18
   H2O + gly-asp-L <-> Glycine + L-Aspartate  (cytosol)
   Genes: (peg.2748) or (peg.3083) or (peg.3323) or (peg.3657) or (peg.3830)

29. Gly-Cys aminopeptidase (rxn12844), EC 3.4.11.2
   H2O + Gly-Cys <-> Glycine + L-Cysteine  (cytosol)
   Genes: (peg.2748) or (peg.3083) or (peg.3323) or (peg.3657) or (peg.3830)

30. aminopeptidase (rxn12645)
   H2O + gly-asn-L <-> Glycine + L-Asparagine  (cytosol)
   Genes: (peg.2748) or (peg.3083) or (peg.3323) or (peg.3657) or (peg.3830)

31. Gly-Try aminopeptidase (rxn12847), EC 3.4.11.2
   H2O + Gly-Tyr <-> Glycine + L-Tyrosine  (cytosol)
   Genes: (peg.2748) or (peg.3083) or (peg.3323) or (peg.3657) or (peg.3830)

32. aldehyde dehydrogenase (aminoacetaldehyde, NAD) (rxn05735)
   H2O + NAD + Aminoacetaldehyde <-> NADH + Glycine + 2 H+  (cytosol)
   Genes: (peg.1984) or (peg.220) or (peg.367) or (peg.4021) or (peg.4188) or (peg.5309)

33. glycine transport in/out via proton symport (rxn05582), EC 2.A.3.1.-
   Glycine [extracellular space] + H+ [extracellular space] <-> Glycine [cytosol] + H+ [cytosol]
   Genes: peg.790

34. Gly-Leu aminopeptidase (rxn12845), EC 3.4.11.2
   H2O + Gly-Leu <-> Glycine + L-Leucine  (cytosol)
   Genes: (peg.2748) or (peg.3083) or (peg.3323) or (peg.3657) or (peg.3830)

35. aminopeptidase (rxn12635), EC 3.4.13.18
   H2O + Gly-Met <-> Glycine + 2-Amino-4-(methylthio)butyric acid  (cytosol)
   Genes: (peg.2748) or (peg.3083) or (peg.3323) or (peg.3657) or (peg.3830)

36. membrane alanyl aminopeptidase (rxn00650), EC 3.4.11.2
   H2O + Cys-Gly <-> Glycine + L-Cysteine  (cytosol)
   Genes: (peg.2748) or (peg.3083) or (peg.3323) or (peg.3657) or (peg.3830)

37. aminopeptidase (rxn12646), EC 3.4.13.18
   H2O + Gly-Gln <-> Glycine + L-Glutamine  (cytosol)
   Genes: (peg.2748) or (peg.3083) or (peg.3323) or (peg.3657) or (peg.3830)

38. Aminoacetic acid:oxygen oxidoreductase (deaminating) (rxn00269), EC 1.4.3.3
   H2O + O2 + Glycine -> NH3 + H2O2 + Glyoxalate  (cytosol)
   Genes: peg.4548

39. aldehyde dehydrogenase (glyoxylate, NAD) (rxn05734)
   H2O + NAD + Glyoxalate <-> NADH + 2 H+ + Oxalate  (cytosol)
   Genes: (peg.1984) or (peg.220) or (peg.367) or (peg.4021) or (peg.4188) or (peg.5309)

40. Glycolate oxidase (rxn08655)
   Glycolate + Ubiquinone-8 <-> Glyoxalate + Ubiquinol-8  (cytosol)
   Genes: peg.5350 and peg.5351 and peg.5352

41. Glyoxylate carboxy-lyase (dimerizing) (rxn00010), EC 4.1.1.47
   2 Glyoxalate + H+ -> CO2 + Tartronate semialdehyde  (cytosol)
   Genes: peg.1503

42. (R)-Glycerate:NADP+ oxidoreductase (rxn01281), EC 1.1.1.60
   NADP + Glycerate <-> NADPH + H+ + Tartronate semialdehyde  (cytosol)
   Genes: (peg.1501) or (peg.1577) or (peg.3312)

43. Hydroxypyruvate ketol-isomerase (rxn01015), EC 5.3.1.22
   Hydroxypyruvate <-> Tartronate semialdehyde  (cytosol)
   Genes: (peg.1502) or (peg.551)

44. Carbon-dioxide:L-glutamine amido-ligase (ADP-forming, (rxn00414), EC 6.3.5.5
   H2O + 2 ATP + L-Glutamine + H2CO3 -> 2 ADP + Phosphate + L-Glutamate + H+ + Carbamoylphosphate  (cytosol)
   Genes: peg.4754 and peg.4756

45. Carbamoyl-phosphate:L-aspartate carbamoyltransferase (rxn01018), EC 2.1.3.2
   L-Aspartate + Carbamoylphosphate -> Phosphate + 2 H+ + N-Carbamoyl-L-aspartate  (cytosol)
   Genes: peg.403

46. (S)-Dihydroorotate amidohydrolase (rxn01465), EC 3.5.2.3
   H2O + S-Dihydroorotate <-> H+ + N-Carbamoyl-L-aspartate  (cytosol)
   Genes: (peg.3527) or (peg.402) or (peg.5538)

47. L-glutamine reversible transport via proton symport (rxn09678)
   L-Glutamine [extracellular space] + H+ [extracellular space] <-> L-Glutamine [cytosol] + H+ [cytosol]
   Genes: BIOLOGGAPFILLING

48. thiazole phosphate synthesis (rxn09310)
   ATP + L-Tyrosine + L-Cysteine + 1-deoxy-D-xylulose5-phosphate -> H2O + CO2 + PPi + AMP + L-Alanine + 4-Methyl-5--2-phosphoethyl-thiazole + 4-Hydroxy-benzylalcohol  (cytosol)
   Genes: peg.3813

49. aminopeptidase (rxn12633), EC 3.4.13.18
   H2O + ala-L-asp-L <-> L-Alanine + L-Aspartate  (cytosol)
   Genes: (peg.2748) or (peg.3083) or (peg.3323) or (peg.3657) or (peg.3830)

50. L-alanine transport in via proton symport (rxn05496)
   L-Alanine [extracellular space] + H+ [extracellular space] <-> L-Alanine [cytosol] + H+ [cytosol]
   Genes: BIOLOGGAPFILLING

51. Aspartate-H+ symport (rxn05217)
   L-Aspartate [extracellular space] + H+ [extracellular space] <-> L-Aspartate [cytosol] + H+ [cytosol]
   Genes: peg.5476

52. L-Aspartic acid:oxygen oxidoreductase (deaminating) (rxn00262), EC 1.4.3.2
   H2O + O2 + L-Aspartate -> NH3 + H2O2 + Oxaloacetate  (cytosol)
   Genes: peg.762

53. Malate dehydrogenase (ubiquinone 8 as acceptor) (rxn08900), EC 1.1.99.16
   2-Hydroxybutanedioic acid + Ubiquinone-8 <-> Oxaloacetate + Ubiquinol-8  (cytosol)
   Genes: (peg.3452) or (peg.4640)

54. transport of 4-hydroxybenzyl alcohol [extraorganism-c](passive) (rxn12376)
   4-Hydroxy-benzylalcohol [extracellular space] <-> 4-Hydroxy-benzylalcohol [cytosol]
   Genes: GAPFILLING

55. L-cysteine reversible transport via proton symport (rxn09690)
   H+ [extracellular space] + L-Cysteine [extracellular space] <-> H+ [cytosol] + L-Cysteine [cytosol]
   Genes: BIOLOGGAPFILLING

56. L-methionine:oxidized-thioredoxin S-oxidoreductase (rxn06077), EC 1.8.4.13
   H2O + 2-Amino-4-(methylthio)butyric acid + trdox <-> L-Methionine S-oxide + trdrd  (cytosol)
   Genes: peg.5015

57. Ribonucleotide reductase: GTP (rxn05234), EC 1.17.4.2
   GTP + trdrd -> H2O + dGTP + trdox  (cytosol)
   Genes: peg.1920

58. DNA synthesis (rxn05294)
   0.884 dATP + 0.6692 dGTP + 0.6684 dCTP + 0.8807 TTP <-> 3.1023 PPi + DNA  (cytosol)
   Genes: (peg.1 and peg.1530 and peg.1533 and peg.2 and peg.3011 and peg.3168 and peg.3640 and peg.3988 and peg.4232 and peg.4961 and peg.4964 and peg.5047 and peg.578) or (peg.1 and peg.1530 and peg.1533 and peg.2 and peg.3011 and peg.3168 and peg.3640 and peg.3988 and peg.4232 and peg.4961 and peg.4964 and peg.5047 and peg.578 and peg.670)

59. ATP:nucleoside-diphosphate phosphatransferase (rxn01353), EC 2.7.4.6
   ATP + dGDP <-> ADP + dGTP  (cytosol)
   Genes: peg.3806

60. 2'-Deoxycytidine diphosphate:oxidized-thioredoxin 2'-oxidoreductase (rxn06076), EC 1.17.4.1
   CDP + trdrd -> H2O + dCDP + trdox  (cytosol)
   Genes: peg.1156 and peg.1157

61. Ribonucleotide reductase: ATP (rxn05232), EC 1.17.4.2
   ATP + trdrd -> H2O + dATP + trdox  (cytosol)
   Genes: peg.1920

62. guanylate kinase (GMP:dATP) (rxn09562), EC 2.7.4.8
   dATP + GMP <-> GDP + dADP  (cytosol)
   Genes: (peg.3373) or (peg.5333)

63. ATP:nucleoside-diphosphate phosphatransferase (rxn00839), EC 2.7.4.6
   ATP + dADP <-> ADP + dATP  (cytosol)
   Genes: peg.3806

64. Ribonucleotide reductase: CTP (rxn05235), EC 1.17.4.2
   CTP + trdrd -> H2O + dCTP + trdox  (cytosol)
   Genes: peg.1920

65. Ribonucleotide reductase: GDP (rxn05233), EC 1.17.4.1
   GDP + trdrd -> H2O + dGDP + trdox  (cytosol)
   Genes: peg.1156 and peg.1157

66. Ribonucleotide reductase: ADP (rxn05231), EC 1.17.4.1
   ADP + trdrd -> H2O + dADP + trdox  (cytosol)
   Genes: peg.1156 and peg.1157

67. 2'-Deoxyuridine 5'-diphosphate:oxidized-thioredoxin (rxn06075), EC 1.17.4.1
   UDP + trdrd -> H2O + dUDP + trdox  (cytosol)
   Genes: peg.1156 and peg.1157

68. ATP:dTMP phosphotransferase (rxn01517), EC 2.7.4.4
   ATP + dUMP <-> ADP + dUDP  (cytosol)
   Genes: peg.3654

69. Ribonucleotide reductase: UTP (rxn05236), EC 1.17.4.2
   UTP + trdrd -> H2O + dUTP + trdox  (cytosol)
   Genes: peg.1920

70. hydrogen peroxide reductase (thioredoxin) (rxn09296), EC 1.11.1.-
   H2O2 + trdrd -> 2 H2O + trdox  (cytosol)
   Genes: peg.5237

71. Branched chain amino acid:H+ symporter (Leucine) (rxn05243)
   H+ [extracellular space] + L-Leucine [extracellular space] <-> H+ [cytosol] + L-Leucine [cytosol]
   Genes: (peg.1591) or (peg.1971)

72. TYRt6 (rxn05301), EC 2.A.3.1.-
   H+ [extracellular space] + DL-Tyrosine_C9H11NO3 [extracellular space] <-> H+ [cytosol] + L-Tyrosine [cytosol]
   Genes: (peg.3000) or (peg.867)

73. L-asparagine transport in via proton symport (rxn05508)
   H+ [extracellular space] + L-Asparagine [extracellular space] <-> H+ [cytosol] + L-Asparagine [cytosol]
   Genes: BIOLOGGAPFILLING

74. PHEt6 (rxn05306), EC 2.A.3.1.-
   L-Phenylalanine [extracellular space] + H+ [extracellular space] <-> L-Phenylalanine [cytosol] + H+ [cytosol]
   Genes: (peg.3000) or (peg.867)

75. 2-Phosphonoacetaldehyde phosphonohydrolase (rxn00537), EC 3.11.1.1
   H2O + Phosphonoacetaldehyde -> Phosphate + Acetaldehyde  (cytosol)
   Genes: peg.1312

76. Acetoin dehydrogenase (rxn09953), EC 2.3.1.190
   NAD + CoA + (R)-3-Hydroxybutan-2-one_C4H8O2 <-> NADH + Acetyl-CoA + H+ + Acetaldehyde  (cytosol)
   Genes: peg.4149 and peg.4150 and peg.4151

77. acetyl-CoA:[acyl-carrier-protein] S-acetyltransferase (rxn05349), EC 2.3.1.38
   Acetyl-CoA + ACP <-> CoA + Acetyl-ACP  (cytosol)
   Genes: peg.2965

78. THRt2 (rxn05300)
   H+ [extracellular space] + L-Threonine [extracellular space] <-> H+ [cytosol] + L-Threonine [cytosol]
   Genes: BIOLOGGAPFILLING

79. Succinate-semialdehyde:NADP+ oxidoreductase (rxn00509), EC 1.2.1.16
   H2O + NADP + 4-Oxobutanoate <-> NADPH + Succinate + 2 H+  (cytosol)
   Genes: peg.266

80. fumarate reductase (rxn08527), EC 1.3.99.1
   Fumarate + Menaquinol 8 <-> Succinate + Menaquinone 8  (cytosol)
   Genes: peg.1582 and peg.1583 and peg.1584 and peg.1585

81. succinate transporter in/out via proton symport (rxn05654), EC 2.A.56.-.-
   Succinate [extracellular space] + H+ [extracellular space] <-> Succinate [cytosol] + H+ [cytosol]
   Genes: (peg.3778) or (peg.4616) or (peg.5164) or (peg.885)

82. succinate transport via proton symport (2 H) (rxn10154)
   Succinate [extracellular space] + 2 H+ [extracellular space] <-> Succinate [cytosol] + 2 H+ [cytosol]
   Genes: peg.1184

83. fumarate reductase (rxn08528), EC 1.3.99.1
   Fumarate + 2-Demethylmenaquinol 8 <-> Succinate + 2-Demethylmenaquinone 8  (cytosol)
   Genes: peg.1582 and peg.1583 and peg.1584 and peg.1585

84. succinate dehydrogenase (irreversible) (rxn09272), EC 1.3.99.1
   Succinate + Ubiquinone-8 <-> Fumarate + Ubiquinol-8  (cytosol)
   Genes: peg.1582 and peg.1583 and peg.1584 and peg.1585

85. fumarate transport in/out via proton symport (rxn05561), EC 2.A.56.-.-
   H+ [extracellular space] + Fumarate [extracellular space] <-> H+ [cytosol] + Fumarate [cytosol]
   Genes: (peg.3778) or (peg.4616) or (peg.5164) or (peg.885)

86. Fumarate transport via proton symport (2 H) (rxn10152)
   2 H+ [extracellular space] + Fumarate [extracellular space] <-> 2 H+ [cytosol] + Fumarate [cytosol]
   Genes: peg.1184

87. NADH dehydrogenase (demethylmenaquinone-8 & 0 protons) (rxn08976), EC 1.6.5.3
   NADH + H+ + 2-Demethylmenaquinone 8 -> NAD + 2-Demethylmenaquinol 8  (cytosol)
   Genes: (peg.2691) or (peg.4538)

88. Glycolate oxidase (rxn08657)
   Glycolate + 2-Demethylmenaquinone 8 -> Glyoxalate + 2-Demethylmenaquinol 8  (cytosol)
   Genes: peg.5350 and peg.5351 and peg.5352

89. glycerol-3-phosphate dehydrogenase (demethylmenaquinone-8) (rxn08558), EC 1.1.99.5
   L-Glycerol 1-phosphate + 2-Demethylmenaquinone 8 -> Glycerone-phosphate + 2-Demethylmenaquinol 8  (cytosol)
   Genes: peg.3025

90. D-Fructose 1-phosphate D-glyceraldehyde-3-phosphate-lyase (rxn01870), EC 4.1.2.13
   D-fructose-1-phosphate <-> Glycerone-phosphate + D-Glyceraldehyde  (cytosol)
   Genes: peg.556

91. Glycerone phosphate phosphohydrolase (alkaline optimum) (rxn00743), EC 3.1.3.1
   H2O + Glycerone-phosphate -> Phosphate + H+ + Glycerone  (cytosol)
   Genes: peg.3296

92. S-adenosylmethione:2-demethylmenaquinone methyltransferase (rxn10094)
   S-Adenosyl-L-methionine + 2-Demethylmenaquinone 8 -> S-Adenosyl-homocysteine + H+ + Menaquinone 8  (cytosol)
   Genes: peg.5060

93. Methyltransferase (rxn11944), EC 2.1.1.-
   S-Adenosyl-homocysteine + H+ + 5-Methyltetrahydropteroyltri-L-glutamate <-> S-Adenosyl-L-methionine + Tetrahydropteroyltri-L-glutamate  (cytosol)
   Genes: peg.1927

94. Biotin synthase (rxn08180), EC 2.8.1.6
   S-Adenosyl-L-methionine + S + Dethiobiotin -> 2-Amino-4-(methylthio)butyric acid + H+ + BIOT + 5'-Deoxyadenosine  (cytosol)
   Genes: peg.501

95. 3-demethylubiquinone-9 3-o-methyltransferase (rxn11946), EC 2.1.1.64
   S-Adenosyl-L-methionine + 2-Octaprenyl-3-methyl-5-hydroxy-6-methoxy-1,4-benzoquinone <-> S-Adenosyl-homocysteine + Ubiquinone-8  (cytosol)
   Genes: peg.3171

96. NADH dehydrogenase (menaquinone-8 & 0 protons) (rxn08971), EC 1.6.5.3
   NADH + H+ + Menaquinone 8 -> NAD + Menaquinol 8  (cytosol)
   Genes: (peg.2691) or (peg.4538)

97. cytochrome oxidase bd (menaquinol-8: 2 protons) (rxn10806)
   0.5 O2 [cytosol] + 2 H+ [cytosol] + Menaquinol 8 [cytosol] -> H2O [cytosol] + 2 H+ [extracellular space] + Menaquinone 8 [cytosol]
   Genes: (peg.1318 and peg.1319 and peg.1320 and peg.1321) or (peg.1582) or (peg.4430 and peg.4431)

98. Nitrate reductase (Menaquinol-8) (rxn10121)
   2 H+ [cytosol] + Nitrate [cytosol] + Menaquinol 8 [cytosol] <-> H2O [cytosol] + 2 H+ [extracellular space] + Nitrite [cytosol] + Menaquinone 8 [cytosol]
   Genes: (peg.1175) or (peg.1780 and peg.1782) or (peg.3871 and peg.3872 and peg.3873 and peg.3874)

99. Ferrocytochrome-c:oxygen oxidoreductase (rxn00567), EC 1.7.2.1
   H2O + Cytochrome c3+ + NO <-> 2 H+ + Nitrite + Cytochrome c2+  (cytosol)
   Genes: peg.520

100. ammonium-hydroxide:NAD(P)+ oxidoreductase (rxn00569), EC 1.7.1.4
   3 NADPH + 5 H+ + Nitrite -> 2 H2O + 3 NADP + NH3  (cytosol)
   Genes: peg.1781 and peg.1782

101. ammonium-hydroxide:NADP+ oxidoreductase (rxn00568), EC 1.7.1.4
   3 NADH + 5 H+ + Nitrite -> 2 H2O + 3 NAD + NH3  (cytosol)
   Genes: peg.1780 and peg.1781 and peg.1782

102. Nitrate reductase (Ubiquinol-8) (rxn10120), EC 1.7.99.4
   2 H+ [cytosol] + Nitrate [cytosol] + Ubiquinol-8 [cytosol] <-> H2O [cytosol] + 2 H+ [extracellular space] + Nitrite [cytosol] + Ubiquinone-8 [cytosol]
   Genes: (peg.1173 and peg.1174 and peg.1175) or (peg.1780) or (peg.3871 and peg.3872 and peg.3873 and peg.3874)

103. nitrite transport in via proton symport (rxn05625)
   H+ [extracellular space] + Nitrite [extracellular space] <-> H+ [cytosol] + Nitrite [cytosol]
   Genes: (peg.1784) or (peg.3875 and peg.3876)

104. cytochrome-c oxidase (H+/e- = 2) (rxn10043), EC 1.9.3.1
   0.5 O2 [cytosol] + 6 H+ [cytosol] + 2 Cytochrome c2+ [cytosol] <-> H2O [cytosol] + 4 H+ [extracellular space] + 2 Cytochrome c3+ [cytosol]
   Genes: peg.105 and peg.106 and peg.108

105. Malate dehydrogenase (menaquinone 8 as acceptor) (rxn08901), EC 1.1.99.16
   2-Hydroxybutanedioic acid + Menaquinone 8 -> Oxaloacetate + Menaquinol 8  (cytosol)
   Genes: (peg.3452) or (peg.4640)

106. L-Lactate dehydrogenase (menaquinone) (rxn08793), EC 1.1.2.3
   L-Lactate + Menaquinone 8 -> Pyruvate + Menaquinol 8  (cytosol)
   Genes: (peg.2382) or (peg.4769)

107. L-Lactate dehydrogenase (ubiquinone) (rxn08792), EC 1.1.2.3
   L-Lactate + Ubiquinone-8 <-> Pyruvate + Ubiquinol-8  (cytosol)
   Genes: (peg.2382) or (peg.4769)

108. pyruvate oxidase (rxn09167), EC 1.2.2.2
   H2O + Pyruvate + Ubiquinone-8 -> CO2 + Acetate + Ubiquinol-8  (cytosol)
   Genes: peg.5294

109. acetate transport in/out via proton symport (rxn05488), EC 2.A.1.13.-
   Acetate [extracellular space] + H+ [extracellular space] <-> Acetate [cytosol] + H+ [cytosol]
   Genes: BIOLOGGAPFILLING

110. Glucose-phosphotransferase (PTS) system (rxn05226)
   D-Glucose [extracellular space] + Phosphoenolpyruvate [cytosol] <-> Pyruvate [cytosol] + D-glucose-6-phosphate [cytosol]
   Genes: peg.3759

111. D-fructose transport via PEP:Pyr PTS (rxn05560)
   Phosphoenolpyruvate [cytosol] + arabino-Hexulose_C6H12O6 [extracellular space] <-> Pyruvate [cytosol] + D-fructose-1-phosphate [cytosol]
   Genes: peg.3560 and peg.3562

112. D-Amino acid dehydrogenase (rxn08291), EC 1.4.99.1
   H2O + FAD + D-Alanine <-> NH3 + Pyruvate + FADH2  (cytosol)
   Genes: peg.5301

113. N-Acetyl-D-glucosamine transport via PEP:Pyr PTS (rxn05485)
   Phosphoenolpyruvate [cytosol] + N-Acetyl-D-glucosamine [extracellular space] <-> Pyruvate [cytosol] + N-Acetyl-D-glucosamine 6-phosphate [cytosol]
   Genes: peg.3760

114. Pyruvate transport via proton symport (rxn05469)
   Pyruvate [extracellular space] + H+ [extracellular space] <-> Pyruvate [cytosol] + H+ [cytosol]
   Genes: BIOLOGGAPFILLING

115. alpha-D-Glucose 6-phosphate ketol-isomerase (rxn01977), EC 5.1.3.15
   D-glucose-6-phosphate <-> beta-D-Glucose 6-phosphate  (cytosol)
   Genes: peg.4730

116. alpha-D-Glucose 1-phosphate 1,6-phosphomutase (rxn00704), EC 5.4.2.2
   Glucose-1-phosphate <-> D-glucose-6-phosphate  (cytosol)
   Genes: GAPFILLING

117. D-Glucose 6-phosphate transport via proton symport (rxn12575)
   H+ [extracellular space] + D-glucose-6-phosphate [extracellular space] <-> H+ [cytosol] + D-glucose-6-phosphate [cytosol]
   Genes: BIOLOGGAPFILLING

118. Glycolate oxidase (rxn08656)
   Glycolate + Menaquinone 8 -> Glyoxalate + Menaquinol 8  (cytosol)
   Genes: peg.5350 and peg.5351 and peg.5352

119. glycerol-3-phosphate dehydrogenase (menaquinone-8) (rxn08557), EC 1.1.99.5
   L-Glycerol 1-phosphate + Menaquinone 8 -> Glycerone-phosphate + Menaquinol 8  (cytosol)
   Genes: peg.3025

120. dihydroorotic acid (menaquinone-8) (rxn08336), EC 1.3.3.1
   S-Dihydroorotate + Menaquinone 8 -> Orotate + Menaquinol 8  (cytosol)
   Genes: peg.3050

121. Orotidine-5'-phosphate:pyrophosphate phosphoribosyltransferase (rxn01362), EC 2.4.2.10
   PRPP + Orotate -> PPi + Orotidylic acid  (cytosol)
   Genes: peg.5328

122. Orotidine-5'-phosphate carboxy-lyase (rxn00710), EC 4.1.1.23
   H+ + Orotidylic acid -> CO2 + UMP  (cytosol)
   Genes: peg.2876

123. UDPMurAc(oyl-L-Ala-D-gamma-Glu-L-Lys-D-Ala-D-Ala):undecaprenyl- (rxn03904), EC 2.7.8.13
   Undecaprenylphosphate + UDP-N-acetylmuramoyl-L-alanyl-D-glutamyl-6-carboxy-L-lysyl-D-alanyl- D-alanine <-> UMP + Undecaprenyl-diphospho-N-acetylmuramoyl-L-alanyl-D-glutamyl-meso-2-6-diaminopimeloyl-D-alanyl-D-alanine  (cytosol)
   Genes: peg.4415

124. ATP:nucleoside-phosphate phosphotransferase (rxn00119), EC 2.7.4.4
   ATP + UMP <-> ADP + UDP  (cytosol)
   Genes: peg.3654

125. UDPMurAc(oyl-L-Ala-D-gamma-Glu-L-Lys-D-Ala-D-Ala):undecaprenyl- (rxn03903), EC 2.7.8.13
   Undecaprenylphosphate + UDPMurAc(oyl-L-Ala-D-gamma-Glu-L-Lys-D-Ala-D-Ala) <-> UMP + MurAc(oyl-L-Ala-D-gamma-Glu-L-Lys-D-Ala-D-Ala)-diphospho- undecaprenol  (cytosol)
   Genes: peg.4415

126. UMP transport in via proton symport (rxn05665)
   H+ [extracellular space] + UMP [extracellular space] <-> H+ [cytosol] + UMP [cytosol]
   Genes: BIOLOGGAPFILLING

127. UDP-N-acetylglucosamine-N-acetylmuramyl-(pentapeptide)pyrophosphoryl-undecaprenol N-acetylglucosamine transferase (rxn03933), EC 2.4.1.227
   UDP-N-acetylglucosamine + MurAc(oyl-L-Ala-D-gamma-Glu-L-Lys-D-Ala-D-Ala)-diphospho- undecaprenol <-> UDP + Undecaprenyl-diphospho-N-acetylmuramoyl-(N-acetylglucosamine)-L-alanyl-gamma-D-glutamyl-L-lysyl-D-alanyl-D-alanine  (cytosol)
   Genes: peg.4412

128. Undecaprenyl-diphospho-N-acetylmuramoyl-(N-acetylglucosamine)- (rxn03407), EC 6.3.1.2
   ATP + NH3 + Undecaprenyl-diphospho-N-acetylmuramoyl-(N-acetylglucosamine)-L-alanyl-gamma-D-glutamyl-L-lysyl-D-alanyl-D-alanine -> ADP + Phosphate + H+ + Undecaprenyl-diphospho-N-acetylmuramoyl-(N-acetylglucosamine)-L-alanyl-D-isoglutaminyl-L-lysyl-D-alanyl-D-alanine  (cytosol)
   Genes: peg.5116

129. UDP-N-acetylglucosamine-N-acetylmuramyl-(pentapeptide)pyrophosphoryl-undecaprenol N-acetylglucosamine transferase (rxn03408), EC 2.4.1.227
   UDP-N-acetylglucosamine + Undecaprenyl-diphospho-N-acetylmuramoyl-L-alanyl-D-glutamyl-meso-2-6-diaminopimeloyl-D-alanyl-D-alanine <-> UDP + Undecaprenyl-diphospho-N-acetylmuramoyl--N-acetylglucosamine-L-ala-D-glu-meso-2-6-diaminopimeloyl-D-ala-D-ala  (cytosol)
   Genes: peg.4412

130. Undecaprenyl-diphospho-N-acetylmuramoyl-(N-acetylglucosamine)- (rxn03409), EC 6.3.1.2
   ATP + NH3 + Undecaprenyl-diphospho-N-acetylmuramoyl--N-acetylglucosamine-L-ala-D-glu-meso-2-6-diaminopimeloyl-D-ala-D-ala -> ADP + Phosphate + H+ + Undecaprenyl-diphospho-N-acetylmuramoyl-(N-acetylglucosamine)-L-alanyl-D-glutaminyl-meso-2,6-diaminopimeloyl-D-alanyl-D-alanine  (cytosol)
   Genes: peg.5116

131. Proton sodium antiport (rxn05209)
   H+ [cytosol] + Na+_Na [extracellular space] <-> H+ [extracellular space] + Na+_Na [cytosol]
   Genes: (peg.3738) or (peg.5515)

132. Na+:proline symport (rxn05221)
   L-Proline [extracellular space] + Na+_Na [extracellular space] <-> L-Proline [cytosol] + Na+_Na [cytosol]
   Genes: peg.784

133. transport of malonate [extraorganism-c](secondary symport) (rxn12432)
   Malonate [extracellular space] + Na+_Na [extracellular space] <-> Malonate [cytosol] + Na+_Na [cytosol]
   Genes: peg.216 and peg.217

134. malonate decarboxylase (rxn12206), EC 4.1.1.88, 4.1.1.89
   H+ + Malonate -> CO2 + Acetate  (cytosol)
   Genes: peg.209 and peg.210 and peg.211 and peg.212 and peg.213 and peg.214 and peg.215

135. Lysophospholipase L2 (2-acylglycerophosphoglycerol, n-C18:1) (rxn08851), EC 3.1.1.5
   H2O + 2-Acyl-sn-glycero-3-phosphoglycerol octadec-11-enoyl <-> H+ + Glycerophosphoglycerol + octadecenoate  (cytosol)
   Genes: (peg.309) or (peg.3301)

136. Lysophospholipase L2 (2-acylglycerophosphoglycerol, n-C180) (rxn10373), EC 3.1.1.5
   H2O + 2-Acyl-sn-glycero-3-phosphoglycerol octadecanoyl <-> H+ + Glycerophosphoglycerol + ocdca_C18H35O2  (cytosol)
   Genes: (peg.309) or (peg.3301)

137. Lysophospholipase L1 (2-acylglycerophosphoglycerol, n-C12:0) (periplasm) (rxn08810), EC 3.1.1.5
   H2O + 1-Acyl-sn-glycero-3-phosphoglycerol dodecanoyl <-> H+ + ddca + Glycerophosphoglycerol  (cytosol)
   Genes: (peg.309) or (peg.3301)